One subsystem of AGORA2 Cutibacterium acnes HL082PA2, a genome-scale metabolic model of Cutibacterium acnes HL082PA2, version 2.01: 30 reactions and 30 genes.

1. 4-amino-4-deoxychorismate synthase, EC 2.6.1.85
   chorismate + L-glutamine → 4-amino-4-deoxychorismate + L-glutamate  (cytosol)
   Genes: 765121.3.228_21_22.peg or 765121.3.228_21_22.peg

2. 4-aminobenzoate synthase, EC 4.1.3.38
   4-amino-4-deoxychorismate → 4-Aminobenzoate + H+ + Pyruvate  (cytosol)
   Genes: 765121.3.1446.peg

3. dihydropteroate synthase, EC 2.5.1.15
   2-Amino-4-hydroxy-6-hydroxymethyl-7,8-dihydropteridine + 4-Aminobenzoate → Dihydropteroate + H2O  (cytosol)
   Genes: (HMPREF9619_RS02455 or WP_002512993.1) or WP_002521535.1

4. dihydrofolate synthase, EC 6.3.2.12
   ATP + Dihydropteroate + L-glutamate → ADP + 7,8-Dihydrofolate + H+ + phosphate  (cytosol)
   Genes: 765121.3.844_11_19.peg

5. dihydrofolate reductase, EC 1.5.1.3
   7,8-Dihydrofolate + NADP+ ⇌ Folate + NADPH  (cytosol)
   Genes: HMPREF9619_RS10565

6. Dihydrofolate Reductase, EC 1.5.1.3
   7,8-Dihydrofolate + H+ + NADPH ⇌ NADP+ + 5,6,7,8-Tetrahydrofolate  (cytosol)
   Genes: 765121.3.48_12.peg

7. 5-Formyltetrahydrofolate:L-glutamate N-formiminotransferase
   5-formyltetrahydrofolate(2-) + L-glutamate ⇌ H+ + N-Formyl-L-glutamate + 5,6,7,8-Tetrahydrofolate  (cytosol)
   Genes: WP_032509012.1 or HMPREF9619_RS0110990

8. TetrahydrofolateL-glutamate gamma-ligase (ADP-forming), EC 6.3.2.17
   ATP + L-glutamate + 5,6,7,8-Tetrahydrofolate → ADP + H+ + phosphate + Tetrahydrofolyl-[Glu](2)  (cytosol)
   Genes: 765121.3.844_11_19.peg

9. Formate-Tetrahydrofolate Ligase, EC 6.3.2.17
   ATP + Formate + 5,6,7,8-Tetrahydrofolate → 10-Formyltetrahydrofolate + ADP + phosphate  (cytosol)
   Genes: HMPREF9619_RS03525 or WP_032499753.1

10. Folylpolyglutamate Synthetase (10Fthf), EC 6.3.2.17
   10-Formyltetrahydrofolate + ATP + 4 L-glutamate → 10-formyltetrahydrofolate-[Glu](5) + ADP + 3 H2O + H+ + phosphate  (cytosol)
   Genes: HMPREF9619_RS06980 and HMPREF9619_RS06980

11. formyltetrahydrofolate deformylase, EC 3.5.1.10
   10-Formyltetrahydrofolate + H2O → Formate + H+ + 5,6,7,8-Tetrahydrofolate  (cytosol)
   Genes: WP_002522125.1 or HMPREF9619_RS00475

12. Glutamate formiminotransferase (EC 2.1.2.5) @ Glutamate formyltransferase
   5-Formiminotetrahydrofolate + L-glutamate ⇌ N-Formimidoyl-L-glutamate + H+ + 5,6,7,8-Tetrahydrofolate  (cytosol)
   Genes: WP_032509012.1 or HMPREF9619_RS0110990

13. Glycine Cleavage System, EC 2.1.2.10
   Glycine + NAD+ + 5,6,7,8-Tetrahydrofolate → CO2 + 5,10-Methylenetetrahydrofolate + NADH + Ammonium  (cytosol)
   Genes: WP_002546166.1 or HMPREF9619_RS00430

14. Methylenetetrahydrofolate Dehydrogenase (NADP), EC 1.5.1.5
   5,10-Methylenetetrahydrofolate + NADP+ ⇌ 5,10-Methenyltetrahydrofolate + NADPH  (cytosol)
   Genes: HMPREF9619_RS00455 and HMPREF9619_RS00455

15. aminomethyltransferase
   5-formyltetrahydrofolate(2-) + H+ ⇌ H2O + 5,10-Methenyltetrahydrofolate  (cytosol)
   Genes: WP_002546166.1 or HMPREF9619_RS00430

16. Methenyltetrahydrofolate Cyclohydrolase, EC 3.5.4.9
   H2O + 5,10-Methenyltetrahydrofolate ⇌ 10-Formyltetrahydrofolate + H+  (cytosol)
   Genes: (WP_032499753.1 or HMPREF9619_RS03525) or (HMPREF9619_RS00455 and HMPREF9619_RS00455)

17. rxn03005
   N2-Formyl-N1-(5-phospho-D-ribosyl)glycinamide + 2 H+ + 5,6,7,8-Tetrahydrofolate ⇌ N1-(5-Phospho-D-ribosyl)glycinamide + H2O + 5,10-Methenyltetrahydrofolate  (cytosol)
   Genes: WP_002546166.1 or HMPREF9619_RS00430

18. 5-Methyltetrahydrofolate:NAD+ Oxidoreductase / Ec:1.5.1.20
   5-Methyltetrahydrofolate + NAD+ ⇌ 2 H+ + 5,10-Methylenetetrahydrofolate + NADH  (cytosol)

19. dihydropteroate synthase, EC 2.5.1.15
   2-Amino-4-hydroxy-6-hydroxymethyl-7,8-dihydropteridine diphosphate + 4-Aminobenzoate → Dihydropteroate + Diphosphate  (cytosol)
   Genes: 765121.3.1890.peg

20. alkaline phosphatase (Dihydroneopterin), EC 3.1.3.1
   7,8-dihydroneopterin 3-triphosphate(4-) + 3 H2O → Dihydroneopterin + 2 H+ + 3 phosphate  (cytosol)
   Genes: WP_002520952.1 or WP_002512860.1 or WP_002512678.1 or WP_002513310.1

21. dihydroneopterin aldolase, EC 4.1.2.25
   Dihydroneopterin → 2-Amino-4-hydroxy-6-hydroxymethyl-7,8-dihydropteridine + glycolaldehyde  (cytosol)
   Genes: 765121.3.1891_7.peg

22. 2-amino-4-hydroxy-6-hydroxymethyldihydropteridine diphosphokinase, EC 2.7.6.3
   2-Amino-4-hydroxy-6-hydroxymethyl-7,8-dihydropteridine + ATP → 2-Amino-4-hydroxy-6-hydroxymethyl-7,8-dihydropteridine diphosphate + AMP + H+  (cytosol)
   Genes: 765121.3.1892.peg

23. Meso-diaminopimelate D-dehydrogenase, EC 1.4.1.16
   meso-2,6-Diaminoheptanedioate + H2O + NADP+ ⇌ H+ + L-2-Amino-6-oxopimelate + NADPH + Ammonium  (cytosol)
   Genes: 765121.3.421.peg

24. Dihydroneopterin triphosphate pyrophosphatase, EC 3.6.1.-
   7,8-dihydroneopterin 3-triphosphate(4-) + H2O → Dihydroneopterin monophosphate + H+ + Diphosphate  (cytosol)

25. Dihydroneopterin monophosphate dephosphorylase, EC 3.6.1.-
   Dihydroneopterin monophosphate + H2O → Dihydroneopterin + phosphate  (cytosol)

26. 5-Formethyltetrahydrofolate Cyclo-Ligase, EC 6.3.3.2
   5-formyltetrahydrofolate(2-) + ATP → ADP + 5,10-Methenyltetrahydrofolate + phosphate  (cytosol)
   Genes: (HMPREF9619_RS01380 or WP_002513232.1) or HMPREF9619_RS04750

27. GTP 7, 8-8, 9-Dihydrolase, EC 3.5.4.16
   GTP + H2O → Formamidopyrimidine nucleoside triphosphate  (cytosol)
   Genes: HMPREF9619_RS02495

28. Formamidopyrimidine Nucleoside Triphosphate 7, 8-8, 9-Dihydrolase, EC 3.5.4.16
   Formamidopyrimidine nucleoside triphosphate + H2O → 2,5-Diaminopyrimidine nucleoside triphosphate + Formate + H+  (cytosol)
   Genes: HMPREF9619_RS02495

29. GTP 7, 8-8, 9-Dihydrolase, EC 3.5.4.16
   2,5-Diaminopyrimidine nucleoside triphosphate → 2,5-Diamino-6-(5-triphosphoryl-3,4-trihydroxy-2-oxopentyl)- amino-4-oxopyrimidine  (cytosol)
   Genes: HMPREF9619_RS02495

30. 2-Amino-4-Hydroxy-6- (Erythro-1, 2, 3-Trihydroxypropyl) Dihydropteridine Triphosphate 7, 8-8, 9-Dihydrolase, EC 3.5.4.16
   7,8-dihydroneopterin 3-triphosphate(4-) + H2O → 2,5-Diamino-6-(5-triphosphoryl-3,4-trihydroxy-2-oxopentyl)- amino-4-oxopyrimidine  (cytosol)
   Genes: HMPREF9619_RS02495

Genes: WP_032509012.1, HMPREF9619_RS0110990, 765121.3.1446.peg, 765121.3.228_21_22.peg, WP_002520952.1, WP_002512860.1, WP_002512678.1, WP_002513310.1, 765121.3.421.peg, HMPREF9619_RS10565, 765121.3.48_12.peg, 765121.3.844_11_19.peg, 765121.3.1891_7.peg, HMPREF9619_RS02455, WP_002512993.1, WP_002521535.1, 765121.3.1890.peg, WP_002546166.1, HMPREF9619_RS00430, HMPREF9619_RS06980, HMPREF9619_RS01380, WP_002513232.1, HMPREF9619_RS04750, WP_002522125.1, HMPREF9619_RS00475, HMPREF9619_RS03525, WP_032499753.1, 765121.3.1892.peg, HMPREF9619_RS00455, HMPREF9619_RS02495

Subsystem: Folate metabolism